AGORA2 Acinetobacter calcoaceticus ANC 3811: Pyruvate metabolism
Organism: Acinetobacter calcoaceticus ANC 3811
19 reactions and 35 genes.

1. aldehyde dehydrogenase (aminoacetaldehyde, nad[c]), EC 1.2.1.3
   Aminoacetaldehyde + Water + Nicotinamide adenine dinucleotide <-> Glycine + 2 proton + Nicotinamide adenine dinucleotide - reduced  (cytosol)
   Genes: F935_RS10730 or F935_RS09900 or F935_RS10035 or F935_RS02380 or WP_016137758.1 or F935_RS04175

2. Acetyl-CoA:carbon-dioxide ligase (ADP-forming), EC 6.4.1.2
   Acetyl-CoA + Carboxybiotin-carboxyl-carrier protein -> Holocarboxylase (biotin covalent bound to Lys residue of apoC) + Malonyl-CoA  (cytosol)
   Genes: F935_RS00920 and F935_RS12280

3. acetate kinase, EC 2.7.2.1
   Acetate + ATP <-> Acetyl phosphate + ADP  (cytosol)
   Genes: F935_RS12890 or WP_016139313.1

4. phosphotransacetylase, EC 2.3.1.8
   Acetyl-CoA + hydrogenphosphate <-> Acetyl phosphate + Coenzyme A  (cytosol)
   Genes: F935_RS12895 or WP_016139314.1

5. (R)-Acetoin racemase
   (R)-Acetoin <-> (S)-Acetoin  (cytosol)
   Genes: F935_RS12065 or WP_004794447.1

6. (S)-alpha-hydroxyglutarate dehydrogenase
   Nicotinamide adenine dinucleotide + (S)-2-Hydroxyglutarate <-> 2-Oxoglutarate + proton + Nicotinamide adenine dinucleotide - reduced  (cytosol)
   Genes: WP_016138051.1

7. 2-Oxogluterate synthase, EC 1.2.4.2, 1.8.1.4, 2.3.1.61
   Carbon dioxide + Nicotinamide adenine dinucleotide - reduced + Succinyl-CoA -> 2-Oxoglutarate + Coenzyme A + Nicotinamide adenine dinucleotide  (cytosol)
   Genes: F935_RS00055 or F935_RS00045 or F935_RS00050

8. alcohol dehydrogenase (glycerol), EC 1.1.1.1
   D-Glyceraldehyde + proton + Nicotinamide adenine dinucleotide - reduced <-> Glycerol + Nicotinamide adenine dinucleotide  (cytosol)
   Genes: F935_RS02560 or F935_RS00140 or F935_RS15630 or F935_RS04190 or F935_RS04550 or F935_RS05880

9. L-Lactate dehydrogenase, irreversible
   2 Ferricytochrome c + L-lactate -> 2 Ferrocytochrome C + 2 proton + Pyruvate  (cytosol)
   Genes: F935_RS14935

10. D-Lactate Dehydrogenase, EC 1.1.1.28
   D-lactate + Nicotinamide adenine dinucleotide <-> proton + Nicotinamide adenine dinucleotide - reduced + Pyruvate  (cytosol)
   Genes: (F935_RS14930 or WP_016139647.1) or (F935_RS14930 or WP_016139647.1)

11. pyruvate decarboxylase, EC 4.1.1.1
   proton + Pyruvate -> Acetaldehyde + Carbon dioxide  (cytosol)
   Genes: F935_RS02390 or F935_RS02390

12. L-Lactate dehydrogenase (ubiquinone), EC 1.1.2.3
   L-lactate + Ubiquinone-8 -> Pyruvate + Ubiquinol-8  (cytosol)
   Genes: F935_RS14935

13. L-Lactate dehydrogenase (menaquinone), EC 1.1.2.3
   L-lactate + Menaquinone 8 -> Menaquinol 8 + Pyruvate  (cytosol)
   Genes: F935_RS14935

14. Malic Enzyme (NADP), EC 1.1.1.40
   L-malate + Nicotinamide adenine dinucleotide phosphate -> Carbon dioxide + Nicotinamide adenine dinucleotide phosphate - reduced + Pyruvate  (cytosol)
   Genes: F935_RS02765

15. phosphoenolpyruvate carboxylase, EC 4.1.1.31
   Carbon dioxide + Water + Phosphoenolpyruvate -> proton + Oxaloacetate + hydrogenphosphate  (cytosol)
   Genes: F935_RS15560 or WP_016139756.1

16. D-Lactate dehydrogenase irreversible, EC 1.1.2.4, 1.1.2.5
   2 Ferricytochrome c + D-lactate -> 2 Ferrocytochrome C + 2 proton + Pyruvate  (cytosol)
   Genes: WP_016139647.1 or F935_RS14930

17. Hydroxyacylglutathione Hydrolase, EC 3.1.2.6
   Water + (R)-S-lactoylglutathionate(1-) -> Reduced glutathione + proton + D-lactate  (cytosol)
   Genes: F935_RS03720 or WP_016137676.1

18. Lactoylglutathione Lyase, EC 4.4.1.5
   Reduced glutathione + methylglyoxal -> (R)-S-lactoylglutathionate(1-)  (cytosol)
   Genes: WP_016137462.1 or F935_RS02505

19. D-lactate dehydrogenase, EC 1.1.2.4
   D-lactate + Ubiquinone-8 -> Pyruvate + Ubiquinol-8  (cytosol)
   Genes: F935_RS14930 or WP_016139647.1